One subsystem of AGORA2 Streptococcus agalactiae GB00932, a genome-scale metabolic model of Streptococcus agalactiae GB00932, version 2.01: 16 reactions and 25 genes.

1. ATP:erythritol 4-phosphotransferase
   ATP + Erythritol <-> ADP + D-Erythritol 4-phosphate  (cytosol)
   Genes: SAG0363_RS113270 or glpK

2. Fructose-2, 6-Bisphosphate 2-Phosphatase, EC 3.1.3.46
   beta-D-fructofuranose 2,6-bisphosphate(4-) + H2O -> D-Fructose 6-phosphate + phosphate  (cytosol)
   Genes: SAG0363_RS119590

3. ADP:D-fructose-6-phosphate 1-phosphotransferase
   ADP + D-Fructose 6-phosphate <-> AMP + D-Fructose 1,6-bisphosphate + H+  (cytosol)
   Genes: WP_000065860.1 or SAG0363_RS118540

4. ITP:D-fructose-6-phosphate 1-phosphotransferase
   D-Fructose 6-phosphate + ITP(3-) <-> D-Fructose 1,6-bisphosphate + H+ + IDP(3-)  (cytosol)
   Genes: SAG0363_RS110280

5. D-Fructose-6-phosphate D-erythrose-4-phosphate-lyase, EC 4.1.2.22
   D-Fructose 6-phosphate + phosphate -> Acetyl phosphate + D-Erythrose 4-phosphate + H2O  (cytosol)
   Genes: SAG0363_RS110415

6. Mannose-6-Phosphate Isomerase, EC 5.3.1.8
   D-Mannose 6-phosphate <-> D-Fructose 6-phosphate  (cytosol)
   Genes: SAG0363_RS110950 or SAG0363_RS111120 or WP_001294263.1

7. UTP:D-Fructose-6-Phosphate 1-Phosphotransferase
   D-Fructose 6-phosphate + UTP -> D-Fructose 1,6-bisphosphate + H+ + UDP  (cytosol)
   Genes: SAG0363_RS110280

8. Fucokinase, EC 2.7.1.52
   ATP + L-fucose -> ADP + L-Fucose 1-phosphate + H+  (cytosol)
   Genes: SAG0363_RS114155 or WP_000640758.1

9. Rhamnulose-1-phosphate aldolase, EC 4.1.2.19
   L-Rhamnulose 1-phosphate <-> Dihydroxyacetone phosphate + (S)-lactaldehyde  (cytosol)
   Genes: SAG0363_RS110415

10. D-Fructose 1-Phosphate D-Glyceraldehyde-3-Phosphate-Lyase, EC 4.1.2.13
   D-Fructose 1-phosphate <-> Dihydroxyacetone phosphate + D-Glyceraldehyde  (cytosol)
   Genes: SAG0363_RS118500

11. Triokinase, EC 2.7.1.28
   ATP + D-Glyceraldehyde -> ADP + Glyceraldehyde 3-phosphate + H+  (cytosol)
   Genes: WP_000869898.1 or SAG0363_RS0110100 or SAG0363_RS115725 or SAG0363_RS112535 or SAG0363_RS114665

12. salicylaldehyde:NAD+ oxidoreductase
   H2O + NAD+ + Salicylaldehyde <-> 2 H+ + NADH + Salicylic acid, o-Hydroxybenzoic acid  (cytosol)
   Genes: WP_000542452.1 or SAG0363_RS112445

13. xylose isomerase, EC 5.3.1.5
   D-glucose <-> D-Fructose  (cytosol)
   Genes: QOR44_RS02235 or SAG0363_RS117760

14. Hexokinase (D-Fructose:ATP), EC 2.7.1.1, 2.7.1.4
   ATP + D-Fructose -> ADP + D-Fructose 6-phosphate + H+  (cytosol)
   Genes: WP_000164268.1 or SAG0363_RS110945

15. Ketohexokinase, EC 2.7.1.3
   ATP + D-Fructose -> ADP + D-Fructose 1-phosphate + H+  (cytosol)
   Genes: SAG0363_RS113010

16. UTP:D-Tagatose 6-phosphate 1-phosphotransferase
   D-Tagatose 6-phosphate + UTP <-> H+ + D-Tagatose 1,6-biphosphate + UDP  (cytosol)
   Genes: SAG0363_RS110280

Subsystem: Fructose and mannose metabolism